# Pantothenate and CoA biosynthesis - Halomonas sp. NyZ770
KEGG pathway hany00770
Organism: Halomonas sp. NyZ770 (Prokaryotes > Bacteria > other Gammaproteobacteria > Halomonas)
Projected from a reference pathway through KEGG orthologs, so not all of it need apply to this organism.
Only part of this genome's gene assignments is listed here.
Class: Metabolism > Metabolism of cofactors and vitamins

Reactions
  3-Methyl-2-oxobutanoic acid => 2-Dehydropantoate. 5,10-Methylenetetrahydrofolate + 3-Methyl-2-oxobutanoic acid + H2O <=> Tetrahydrofolate + 2-Dehydropantoate (R01226, EC 2.1.2.11). Catalysed by 3-methyl-2-oxobutanoate hydroxymethyltransferase: panB (LG409_01815).
  Pantetheine 4'-phosphate <=> Dephospho-CoA. ATP + Pantetheine 4'-phosphate <=> Diphosphate + Dephospho-CoA (R03035, EC 2.7.7.3). Catalysed by pantetheine-phosphate adenylyltransferase: coaD (LG409_03005), coaD (LG409_07915).
  (R)-Pantoate + beta-Alanine => Pantothenate. ATP + (R)-Pantoate + beta-Alanine <=> AMP + Diphosphate + Pantothenate (R02473, EC 6.3.2.1). Catalysed by pantoate--beta-alanine ligase: panC (LG409_01810).
  Dephospho-CoA => CoA. ATP + Dephospho-CoA <=> ADP + CoA (R00130, EC 2.7.1.24). Catalysed by dephospho-CoA kinase: coaE (LG409_08445).
  Pantetheine 4'-phosphate <=> Dephospho-CoA. Dephospho-CoA + H2O <=> Pantetheine 4'-phosphate + AMP (R03036, EC 3.6.1.9). Catalysed by nucleoside triphosphate diphosphatase: mazG (LG409_07575).
  CoA + Apo-[acyl-carrier protein] => Acyl-carrier protein + Adenosine 3',5'-bisphosphate. CoA + Apo-[acyl-carrier protein] <=> Adenosine 3',5'-bisphosphate + Acyl-carrier protein (R01625, EC 2.7.8.7). Catalysed by holo-[acyl-carrier protein] synthase: acpS (LG409_07550).
  Pyruvate => (S)-2-Acetolactate. (S)-2-Acetolactate + CO2 <=> 2 Pyruvate (R00226, EC 2.2.1.6). Catalysed by acetolactate synthase I/III small subunit: ilvN (LG409_02410).
  (S)-2-Acetolactate => (R)-2,3-Dihydroxy-3-methylbutanoate. (R)-2,3-Dihydroxy-3-methylbutanoate + NADP+ <=> (S)-2-Acetolactate + NADPH + H+ (R04439, EC 1.1.1.86). Catalysed by ketol-acid reductoisomerase: ilvC (LG409_02420).
  (R)-2,3-Dihydroxy-3-methylbutanoate => 3-Methyl-2-oxobutanoic acid. (R)-2,3-Dihydroxy-3-methylbutanoate <=> 3-Methyl-2-oxobutanoic acid + H2O (R04441, EC 4.2.1.9). Catalysed by dihydroxy-acid dehydratase: ilvD (LG409_05920).
  5,6-Dihydrouracil <=> Uracil. 5,6-Dihydrouracil + NAD+ <=> Uracil + NADH + H+ (R00977, EC 1.3.1.1). Catalysed by dihydropyrimidine dehydrogenase (NAD+) subunit PreA: preA (LG409_16170).
  5,6-Dihydrouracil => 3-Ureidopropionate. 5,6-Dihydrouracil + H2O <=> 3-Ureidopropionate (R02269, EC 3.5.2.2). Catalysed by dihydropyrimidinase: hydA (LG409_16160).

Modules complete in this genome
  Valine/isoleucine biosynthesis, pyruvate => valine / 2-oxobutanoate => isoleucine (M00019)
  Pyrimidine degradation, uracil => beta-alanine, thymine => 3-aminoisobutanoate (M00046)
  Pantothenate biosynthesis, valine/L-aspartate => pantothenate (M00119)
  Coenzyme A biosynthesis, pantothenate => CoA (M00120)
